# Peroxisome - Haloferax volcanii DS2
KEGG pathway hvo04146
Organism: Haloferax volcanii DS2 (Prokaryotes > Archaea > Methanobacteriota > Haloferax)
The steps and any description are KEGG's general ones. This genome's genes are matched to them by orthology.
Class: Cellular Processes > Transport and catabolism

Genes
icd (HVO_2588): isocitrate dehydrogenase [K00031; EC 1.1.1.42]
HVO_2671: alanine-glyoxylate transaminase / serine-glyoxylate transaminase / serine-pyruvate transaminase [K00830; EC 2.6.1.44, 2.6.1.45, 2.6.1.51]
mvk (HVO_2761): mevalonate kinase [K00869; EC 2.7.1.36]
HVO_A0568: hydroxymethylglutaryl-CoA lyase [K01640; EC 4.1.3.4]
acs6 (HVO_1917): long-chain-fatty-acid---CoA ligase [K01897; EC 6.2.1.3]
sod2 (HVO_2913): superoxide dismutase, Fe-Mn family [K04564; EC 1.15.1.1]
sod1 (HVO_A0475): superoxide dismutase, Fe-Mn family [K04564; EC 1.15.1.1]
